A KEGG organism pathway
Organism: Planococcus sp. MB-3u-03 (Prokaryotes > Bacteria > Bacilli > Planococcus)
Genes are placed on KEGG's reference pathway by orthology. The organism may not use every step.

## Reactions
  L-Glutamate => L-Glutamyl 5-phosphate. ATP + L-Glutamate <=> ADP + L-Glutamyl 5-phosphate (R00239, EC 2.7.2.11). Catalysed by glutamate 5-kinase: proB (CW734_17580).
  L-Glutamyl 5-phosphate => L-Glutamate 5-semialdehyde. L-Glutamate 5-semialdehyde + Orthophosphate + NADP+ <=> L-Glutamyl 5-phosphate + NADPH + H+ (R03313, EC 1.2.1.41). Catalysed by glutamate-5-semialdehyde dehydrogenase: CW734_17575.

This pathway is Carbapenem biosynthesis - Planococcus sp. MB-3u-03.
KEGG pathway plx00332
Class: Metabolism > Biosynthesis of other secondary metabolites

Carbapenems are broad-spectrum beta-lactam antibiotics, which are often considered as the antibiotics of last resort. A naturally occurring carbapenem, thienamycin, was first discovered in Streptomyces cattleya. This diagram shows how a simple carbapenem, carbapenem-3-carboxylate, is synthesized from malonyl-CoA and pyrroline-5-carboxylate. For structurally complex carbapenems, such as thienamycin, olivanic acid, epi-thienamycin and carbapenems of the OA-6129 group, uncertainty remains about the mechanism and timing for the inversion of the C-5 carbapenam bridgehead, the desaturation of the C-2/C-3 bond and the attachment of the C-2 and C-6 side chains.
